Diacylglycerol O-acyltransferase (Diacylglycerol O-acyltransferase 1, DGAT1, UniProt O75907) (part 83 of 91)

Organism: Homo sapiens

Reactions catalysed:
DG(i-20:0/i-24:0/0:0) + Isooctadecanoyl-CoA => TG(i-20:0/i-24:0/i-18:0) + Coenzyme A
DG(i-20:0/i-24:0/0:0) + Isononadecanoyl-CoA => TG(i-20:0/i-24:0/i-19:0) + Coenzyme A
DG(i-20:0/i-24:0/0:0) + Isoheneicosanoyl-CoA => TG(i-20:0/i-24:0/i-21:0) + Coenzyme A
DG(i-20:0/i-24:0/0:0) + Isodocosanoyl-CoA => TG(i-20:0/i-24:0/i-22:0) + Coenzyme A
DG(i-20:0/i-24:0/0:0) + Isotetracosanoyl-CoA => TG(i-20:0/i-24:0/i-24:0) + Coenzyme A
DG(i-21:0/10:0/0:0) + Decanoyl-CoA => TG(i-21:0/10:0/10:0) + Coenzyme A
DG(i-21:0/10:0/0:0) + Lauroyl-CoA => TG(i-21:0/10:0/12:0) + Coenzyme A
DG(i-21:0/10:0/0:0) + Tridecanoyl-CoA => TG(i-21:0/10:0/13:0) + Coenzyme A
DG(i-21:0/10:0/0:0) + Tetradecanoyl-CoA  => TG(i-21:0/10:0/14:0) + Coenzyme A
DG(i-21:0/10:0/0:0) + Pentadecanoyl-CoA => TG(i-21:0/10:0/15:0) + Coenzyme A
DG(i-21:0/10:0/0:0) + Palmityl-CoA => TG(i-21:0/10:0/16:0) + Coenzyme A
DG(i-21:0/10:0/0:0) + Heptadecanoyl-CoA => TG(i-21:0/10:0/17:0) + Coenzyme A
DG(i-21:0/10:0/0:0) + Stearoyl-CoA => TG(i-21:0/10:0/18:0) + Coenzyme A
DG(i-21:0/10:0/0:0) + Nonadecanoyl-CoA => TG(i-21:0/10:0/19:0) + Coenzyme A
DG(i-21:0/10:0/0:0) + Eicosanoyl-CoA => TG(i-21:0/10:0/20:0) + Coenzyme A
DG(i-21:0/10:0/0:0) + Heneicosanoyl-CoA => TG(i-21:0/10:0/21:0) + Coenzyme A
DG(i-21:0/10:0/0:0) + Docosanoyl-CoA => TG(i-21:0/10:0/22:0) + Coenzyme A
DG(i-21:0/10:0/0:0) + Octanoyl-CoA => TG(i-21:0/10:0/8:0) + Coenzyme A
DG(i-21:0/10:0/0:0) + Anteisotridecanoyl-CoA => TG(i-21:0/10:0/a-13:0) + Coenzyme A
DG(i-21:0/10:0/0:0) + Anteisopentadecanoyl-CoA => TG(i-21:0/10:0/a-15:0) + Coenzyme A
DG(i-21:0/10:0/0:0) + Anteisoheptadecanoyl-CoA => TG(i-21:0/10:0/a-17:0) + Coenzyme A
DG(i-21:0/10:0/0:0) + Anteisoheneicosanoyl-CoA => TG(i-21:0/10:0/a-21:0) + Coenzyme A
DG(i-21:0/10:0/0:0) + Anteisopentacosanoyl-CoA => TG(i-21:0/10:0/a-25:0) + Coenzyme A
DG(i-21:0/10:0/0:0) + Isododecanoyl-CoA => TG(i-21:0/10:0/i-12:0) + Coenzyme A
DG(i-21:0/10:0/0:0) + Isotridecanoyl-CoA => TG(i-21:0/10:0/i-13:0) + Coenzyme A
DG(i-21:0/10:0/0:0) + Isotetradecanoyl-CoA => TG(i-21:0/10:0/i-14:0) + Coenzyme A
DG(i-21:0/10:0/0:0) + Isopentadecanoyl-CoA => TG(i-21:0/10:0/i-15:0) + Coenzyme A
DG(i-21:0/10:0/0:0) + Isohexadecanoyl-CoA => TG(i-21:0/10:0/i-16:0) + Coenzyme A
DG(i-21:0/10:0/0:0) + Isoheptadecanoyl-CoA => TG(i-21:0/10:0/i-17:0) + Coenzyme A
DG(i-21:0/10:0/0:0) + Isooctadecanoyl-CoA => TG(i-21:0/10:0/i-18:0) + Coenzyme A
DG(i-21:0/10:0/0:0) + Isononadecanoyl-CoA => TG(i-21:0/10:0/i-19:0) + Coenzyme A
DG(i-21:0/10:0/0:0) + Isoeicosanoyl-CoA => TG(i-21:0/10:0/i-20:0) + Coenzyme A
DG(i-21:0/10:0/0:0) + Isodocosanoyl-CoA => TG(i-21:0/10:0/i-22:0) + Coenzyme A
DG(i-21:0/10:0/0:0) + Isotetracosanoyl-CoA => TG(i-21:0/10:0/i-24:0) + Coenzyme A
DG(i-21:0/12:0/0:0) + Decanoyl-CoA => TG(i-21:0/12:0/10:0) + Coenzyme A
DG(i-21:0/12:0/0:0) + Lauroyl-CoA => TG(i-21:0/12:0/12:0) + Coenzyme A
DG(i-21:0/12:0/0:0) + Tridecanoyl-CoA => TG(i-21:0/12:0/13:0) + Coenzyme A
DG(i-21:0/12:0/0:0) + Tetradecanoyl-CoA  => TG(i-21:0/12:0/14:0) + Coenzyme A
DG(i-21:0/12:0/0:0) + Pentadecanoyl-CoA => TG(i-21:0/12:0/15:0) + Coenzyme A
DG(i-21:0/12:0/0:0) + Palmityl-CoA => TG(i-21:0/12:0/16:0) + Coenzyme A
DG(i-21:0/12:0/0:0) + Heptadecanoyl-CoA => TG(i-21:0/12:0/17:0) + Coenzyme A
DG(i-21:0/12:0/0:0) + Stearoyl-CoA => TG(i-21:0/12:0/18:0) + Coenzyme A
DG(i-21:0/12:0/0:0) + Nonadecanoyl-CoA => TG(i-21:0/12:0/19:0) + Coenzyme A
DG(i-21:0/12:0/0:0) + Eicosanoyl-CoA => TG(i-21:0/12:0/20:0) + Coenzyme A
DG(i-21:0/12:0/0:0) + Heneicosanoyl-CoA => TG(i-21:0/12:0/21:0) + Coenzyme A
DG(i-21:0/12:0/0:0) + Docosanoyl-CoA => TG(i-21:0/12:0/22:0) + Coenzyme A
DG(i-21:0/12:0/0:0) + Octanoyl-CoA => TG(i-21:0/12:0/8:0) + Coenzyme A
DG(i-21:0/12:0/0:0) + Anteisotridecanoyl-CoA => TG(i-21:0/12:0/a-13:0) + Coenzyme A
DG(i-21:0/12:0/0:0) + Anteisopentadecanoyl-CoA => TG(i-21:0/12:0/a-15:0) + Coenzyme A
DG(i-21:0/12:0/0:0) + Anteisoheptadecanoyl-CoA => TG(i-21:0/12:0/a-17:0) + Coenzyme A
DG(i-21:0/12:0/0:0) + Anteisoheneicosanoyl-CoA => TG(i-21:0/12:0/a-21:0) + Coenzyme A
DG(i-21:0/12:0/0:0) + Anteisopentacosanoyl-CoA => TG(i-21:0/12:0/a-25:0) + Coenzyme A
DG(i-21:0/12:0/0:0) + Isododecanoyl-CoA => TG(i-21:0/12:0/i-12:0) + Coenzyme A
DG(i-21:0/12:0/0:0) + Isotridecanoyl-CoA => TG(i-21:0/12:0/i-13:0) + Coenzyme A
DG(i-21:0/12:0/0:0) + Isotetradecanoyl-CoA => TG(i-21:0/12:0/i-14:0) + Coenzyme A
DG(i-21:0/12:0/0:0) + Isopentadecanoyl-CoA => TG(i-21:0/12:0/i-15:0) + Coenzyme A
DG(i-21:0/12:0/0:0) + Isohexadecanoyl-CoA => TG(i-21:0/12:0/i-16:0) + Coenzyme A
DG(i-21:0/12:0/0:0) + Isoheptadecanoyl-CoA => TG(i-21:0/12:0/i-17:0) + Coenzyme A
DG(i-21:0/12:0/0:0) + Isooctadecanoyl-CoA => TG(i-21:0/12:0/i-18:0) + Coenzyme A
DG(i-21:0/12:0/0:0) + Isononadecanoyl-CoA => TG(i-21:0/12:0/i-19:0) + Coenzyme A
DG(i-21:0/12:0/0:0) + Isoeicosanoyl-CoA => TG(i-21:0/12:0/i-20:0) + Coenzyme A
DG(i-21:0/12:0/0:0) + Isodocosanoyl-CoA => TG(i-21:0/12:0/i-22:0) + Coenzyme A
DG(i-21:0/12:0/0:0) + Isotetracosanoyl-CoA => TG(i-21:0/12:0/i-24:0) + Coenzyme A
DG(i-21:0/13:0/0:0) + Decanoyl-CoA => TG(i-21:0/13:0/10:0) + Coenzyme A
DG(i-21:0/13:0/0:0) + Lauroyl-CoA => TG(i-21:0/13:0/12:0) + Coenzyme A
DG(i-21:0/13:0/0:0) + Tridecanoyl-CoA => TG(i-21:0/13:0/13:0) + Coenzyme A
DG(i-21:0/13:0/0:0) + Tetradecanoyl-CoA  => TG(i-21:0/13:0/14:0) + Coenzyme A
DG(i-21:0/13:0/0:0) + Pentadecanoyl-CoA => TG(i-21:0/13:0/15:0) + Coenzyme A
DG(i-21:0/13:0/0:0) + Palmityl-CoA => TG(i-21:0/13:0/16:0) + Coenzyme A
DG(i-21:0/13:0/0:0) + Heptadecanoyl-CoA => TG(i-21:0/13:0/17:0) + Coenzyme A
DG(i-21:0/13:0/0:0) + Stearoyl-CoA => TG(i-21:0/13:0/18:0) + Coenzyme A
DG(i-21:0/13:0/0:0) + Nonadecanoyl-CoA => TG(i-21:0/13:0/19:0) + Coenzyme A
DG(i-21:0/13:0/0:0) + Eicosanoyl-CoA => TG(i-21:0/13:0/20:0) + Coenzyme A
DG(i-21:0/13:0/0:0) + Heneicosanoyl-CoA => TG(i-21:0/13:0/21:0) + Coenzyme A
DG(i-21:0/13:0/0:0) + Docosanoyl-CoA => TG(i-21:0/13:0/22:0) + Coenzyme A
DG(i-21:0/13:0/0:0) + Octanoyl-CoA => TG(i-21:0/13:0/8:0) + Coenzyme A
DG(i-21:0/13:0/0:0) + Anteisotridecanoyl-CoA => TG(i-21:0/13:0/a-13:0) + Coenzyme A
DG(i-21:0/13:0/0:0) + Anteisopentadecanoyl-CoA => TG(i-21:0/13:0/a-15:0) + Coenzyme A
DG(i-21:0/13:0/0:0) + Anteisoheptadecanoyl-CoA => TG(i-21:0/13:0/a-17:0) + Coenzyme A
DG(i-21:0/13:0/0:0) + Anteisoheneicosanoyl-CoA => TG(i-21:0/13:0/a-21:0) + Coenzyme A
DG(i-21:0/13:0/0:0) + Anteisopentacosanoyl-CoA => TG(i-21:0/13:0/a-25:0) + Coenzyme A
DG(i-21:0/13:0/0:0) + Isododecanoyl-CoA => TG(i-21:0/13:0/i-12:0) + Coenzyme A
DG(i-21:0/13:0/0:0) + Isotridecanoyl-CoA => TG(i-21:0/13:0/i-13:0) + Coenzyme A
DG(i-21:0/13:0/0:0) + Isotetradecanoyl-CoA => TG(i-21:0/13:0/i-14:0) + Coenzyme A
DG(i-21:0/13:0/0:0) + Isopentadecanoyl-CoA => TG(i-21:0/13:0/i-15:0) + Coenzyme A
DG(i-21:0/13:0/0:0) + Isohexadecanoyl-CoA => TG(i-21:0/13:0/i-16:0) + Coenzyme A
DG(i-21:0/13:0/0:0) + Isoheptadecanoyl-CoA => TG(i-21:0/13:0/i-17:0) + Coenzyme A
DG(i-21:0/13:0/0:0) + Isooctadecanoyl-CoA => TG(i-21:0/13:0/i-18:0) + Coenzyme A
DG(i-21:0/13:0/0:0) + Isononadecanoyl-CoA => TG(i-21:0/13:0/i-19:0) + Coenzyme A
DG(i-21:0/13:0/0:0) + Isoeicosanoyl-CoA => TG(i-21:0/13:0/i-20:0) + Coenzyme A
DG(i-21:0/13:0/0:0) + Isodocosanoyl-CoA => TG(i-21:0/13:0/i-22:0) + Coenzyme A
DG(i-21:0/13:0/0:0) + Isotetracosanoyl-CoA => TG(i-21:0/13:0/i-24:0) + Coenzyme A
DG(i-21:0/14:0/0:0) + Decanoyl-CoA => TG(i-21:0/14:0/10:0) + Coenzyme A
DG(i-21:0/14:0/0:0) + Lauroyl-CoA => TG(i-21:0/14:0/12:0) + Coenzyme A
DG(i-21:0/14:0/0:0) + Tridecanoyl-CoA => TG(i-21:0/14:0/13:0) + Coenzyme A
DG(i-21:0/14:0/0:0) + Tetradecanoyl-CoA  => TG(i-21:0/14:0/14:0) + Coenzyme A
DG(i-21:0/14:0/0:0) + Pentadecanoyl-CoA => TG(i-21:0/14:0/15:0) + Coenzyme A
DG(i-21:0/14:0/0:0) + Palmityl-CoA => TG(i-21:0/14:0/16:0) + Coenzyme A
DG(i-21:0/14:0/0:0) + Heptadecanoyl-CoA => TG(i-21:0/14:0/17:0) + Coenzyme A
DG(i-21:0/14:0/0:0) + Stearoyl-CoA => TG(i-21:0/14:0/18:0) + Coenzyme A
DG(i-21:0/14:0/0:0) + Nonadecanoyl-CoA => TG(i-21:0/14:0/19:0) + Coenzyme A
DG(i-21:0/14:0/0:0) + Eicosanoyl-CoA => TG(i-21:0/14:0/20:0) + Coenzyme A
DG(i-21:0/14:0/0:0) + Heneicosanoyl-CoA => TG(i-21:0/14:0/21:0) + Coenzyme A
DG(i-21:0/14:0/0:0) + Docosanoyl-CoA => TG(i-21:0/14:0/22:0) + Coenzyme A
DG(i-21:0/14:0/0:0) + Octanoyl-CoA => TG(i-21:0/14:0/8:0) + Coenzyme A
DG(i-21:0/14:0/0:0) + Anteisotridecanoyl-CoA => TG(i-21:0/14:0/a-13:0) + Coenzyme A
DG(i-21:0/14:0/0:0) + Anteisopentadecanoyl-CoA => TG(i-21:0/14:0/a-15:0) + Coenzyme A
DG(i-21:0/14:0/0:0) + Anteisoheptadecanoyl-CoA => TG(i-21:0/14:0/a-17:0) + Coenzyme A
DG(i-21:0/14:0/0:0) + Anteisoheneicosanoyl-CoA => TG(i-21:0/14:0/a-21:0) + Coenzyme A
DG(i-21:0/14:0/0:0) + Anteisopentacosanoyl-CoA => TG(i-21:0/14:0/a-25:0) + Coenzyme A
DG(i-21:0/14:0/0:0) + Isododecanoyl-CoA => TG(i-21:0/14:0/i-12:0) + Coenzyme A
DG(i-21:0/14:0/0:0) + Isotridecanoyl-CoA => TG(i-21:0/14:0/i-13:0) + Coenzyme A
DG(i-21:0/14:0/0:0) + Isotetradecanoyl-CoA => TG(i-21:0/14:0/i-14:0) + Coenzyme A
DG(i-21:0/14:0/0:0) + Isopentadecanoyl-CoA => TG(i-21:0/14:0/i-15:0) + Coenzyme A
DG(i-21:0/14:0/0:0) + Isohexadecanoyl-CoA => TG(i-21:0/14:0/i-16:0) + Coenzyme A
DG(i-21:0/14:0/0:0) + Isoheptadecanoyl-CoA => TG(i-21:0/14:0/i-17:0) + Coenzyme A
DG(i-21:0/14:0/0:0) + Isooctadecanoyl-CoA => TG(i-21:0/14:0/i-18:0) + Coenzyme A
DG(i-21:0/14:0/0:0) + Isononadecanoyl-CoA => TG(i-21:0/14:0/i-19:0) + Coenzyme A
DG(i-21:0/14:0/0:0) + Isoeicosanoyl-CoA => TG(i-21:0/14:0/i-20:0) + Coenzyme A
DG(i-21:0/14:0/0:0) + Isodocosanoyl-CoA => TG(i-21:0/14:0/i-22:0) + Coenzyme A
DG(i-21:0/14:0/0:0) + Isotetracosanoyl-CoA => TG(i-21:0/14:0/i-24:0) + Coenzyme A
DG(i-21:0/15:0/0:0) + Decanoyl-CoA => TG(i-21:0/15:0/10:0) + Coenzyme A
DG(i-21:0/15:0/0:0) + Lauroyl-CoA => TG(i-21:0/15:0/12:0) + Coenzyme A
DG(i-21:0/15:0/0:0) + Tridecanoyl-CoA => TG(i-21:0/15:0/13:0) + Coenzyme A
DG(i-21:0/15:0/0:0) + Tetradecanoyl-CoA  => TG(i-21:0/15:0/14:0) + Coenzyme A
DG(i-21:0/15:0/0:0) + Pentadecanoyl-CoA => TG(i-21:0/15:0/15:0) + Coenzyme A
DG(i-21:0/15:0/0:0) + Palmityl-CoA => TG(i-21:0/15:0/16:0) + Coenzyme A
DG(i-21:0/15:0/0:0) + Heptadecanoyl-CoA => TG(i-21:0/15:0/17:0) + Coenzyme A
DG(i-21:0/15:0/0:0) + Stearoyl-CoA => TG(i-21:0/15:0/18:0) + Coenzyme A
DG(i-21:0/15:0/0:0) + Nonadecanoyl-CoA => TG(i-21:0/15:0/19:0) + Coenzyme A
DG(i-21:0/15:0/0:0) + Eicosanoyl-CoA => TG(i-21:0/15:0/20:0) + Coenzyme A
DG(i-21:0/15:0/0:0) + Heneicosanoyl-CoA => TG(i-21:0/15:0/21:0) + Coenzyme A
DG(i-21:0/15:0/0:0) + Docosanoyl-CoA => TG(i-21:0/15:0/22:0) + Coenzyme A
DG(i-21:0/15:0/0:0) + Octanoyl-CoA => TG(i-21:0/15:0/8:0) + Coenzyme A
DG(i-21:0/15:0/0:0) + Anteisotridecanoyl-CoA => TG(i-21:0/15:0/a-13:0) + Coenzyme A
DG(i-21:0/15:0/0:0) + Anteisopentadecanoyl-CoA => TG(i-21:0/15:0/a-15:0) + Coenzyme A
DG(i-21:0/15:0/0:0) + Anteisoheptadecanoyl-CoA => TG(i-21:0/15:0/a-17:0) + Coenzyme A
DG(i-21:0/15:0/0:0) + Anteisoheneicosanoyl-CoA => TG(i-21:0/15:0/a-21:0) + Coenzyme A
DG(i-21:0/15:0/0:0) + Anteisopentacosanoyl-CoA => TG(i-21:0/15:0/a-25:0) + Coenzyme A
DG(i-21:0/15:0/0:0) + Isododecanoyl-CoA => TG(i-21:0/15:0/i-12:0) + Coenzyme A
DG(i-21:0/15:0/0:0) + Isotridecanoyl-CoA => TG(i-21:0/15:0/i-13:0) + Coenzyme A
DG(i-21:0/15:0/0:0) + Isotetradecanoyl-CoA => TG(i-21:0/15:0/i-14:0) + Coenzyme A
DG(i-21:0/15:0/0:0) + Isopentadecanoyl-CoA => TG(i-21:0/15:0/i-15:0) + Coenzyme A
DG(i-21:0/15:0/0:0) + Isohexadecanoyl-CoA => TG(i-21:0/15:0/i-16:0) + Coenzyme A
DG(i-21:0/15:0/0:0) + Isoheptadecanoyl-CoA => TG(i-21:0/15:0/i-17:0) + Coenzyme A
DG(i-21:0/15:0/0:0) + Isooctadecanoyl-CoA => TG(i-21:0/15:0/i-18:0) + Coenzyme A
DG(i-21:0/15:0/0:0) + Isononadecanoyl-CoA => TG(i-21:0/15:0/i-19:0) + Coenzyme A
DG(i-21:0/15:0/0:0) + Isoeicosanoyl-CoA => TG(i-21:0/15:0/i-20:0) + Coenzyme A
DG(i-21:0/15:0/0:0) + Isodocosanoyl-CoA => TG(i-21:0/15:0/i-22:0) + Coenzyme A
DG(i-21:0/15:0/0:0) + Isotetracosanoyl-CoA => TG(i-21:0/15:0/i-24:0) + Coenzyme A
DG(i-21:0/16:0/0:0) + Decanoyl-CoA => TG(i-21:0/16:0/10:0) + Coenzyme A
DG(i-21:0/16:0/0:0) + Lauroyl-CoA => TG(i-21:0/16:0/12:0) + Coenzyme A
DG(i-21:0/16:0/0:0) + Tridecanoyl-CoA => TG(i-21:0/16:0/13:0) + Coenzyme A
DG(i-21:0/16:0/0:0) + Tetradecanoyl-CoA  => TG(i-21:0/16:0/14:0) + Coenzyme A
DG(i-21:0/16:0/0:0) + Pentadecanoyl-CoA => TG(i-21:0/16:0/15:0) + Coenzyme A
DG(i-21:0/16:0/0:0) + Palmityl-CoA => TG(i-21:0/16:0/16:0) + Coenzyme A
DG(i-21:0/16:0/0:0) + Heptadecanoyl-CoA => TG(i-21:0/16:0/17:0) + Coenzyme A
DG(i-21:0/16:0/0:0) + Stearoyl-CoA => TG(i-21:0/16:0/18:0) + Coenzyme A
DG(i-21:0/16:0/0:0) + Nonadecanoyl-CoA => TG(i-21:0/16:0/19:0) + Coenzyme A
DG(i-21:0/16:0/0:0) + Eicosanoyl-CoA => TG(i-21:0/16:0/20:0) + Coenzyme A
DG(i-21:0/16:0/0:0) + Heneicosanoyl-CoA => TG(i-21:0/16:0/21:0) + Coenzyme A
DG(i-21:0/16:0/0:0) + Docosanoyl-CoA => TG(i-21:0/16:0/22:0) + Coenzyme A
DG(i-21:0/16:0/0:0) + Octanoyl-CoA => TG(i-21:0/16:0/8:0) + Coenzyme A
DG(i-21:0/16:0/0:0) + Anteisotridecanoyl-CoA => TG(i-21:0/16:0/a-13:0) + Coenzyme A
DG(i-21:0/16:0/0:0) + Anteisopentadecanoyl-CoA => TG(i-21:0/16:0/a-15:0) + Coenzyme A
DG(i-21:0/16:0/0:0) + Anteisoheptadecanoyl-CoA => TG(i-21:0/16:0/a-17:0) + Coenzyme A
DG(i-21:0/16:0/0:0) + Anteisoheneicosanoyl-CoA => TG(i-21:0/16:0/a-21:0) + Coenzyme A
DG(i-21:0/16:0/0:0) + Anteisopentacosanoyl-CoA => TG(i-21:0/16:0/a-25:0) + Coenzyme A
DG(i-21:0/16:0/0:0) + Isododecanoyl-CoA => TG(i-21:0/16:0/i-12:0) + Coenzyme A
DG(i-21:0/16:0/0:0) + Isotridecanoyl-CoA => TG(i-21:0/16:0/i-13:0) + Coenzyme A
DG(i-21:0/16:0/0:0) + Isotetradecanoyl-CoA => TG(i-21:0/16:0/i-14:0) + Coenzyme A
DG(i-21:0/16:0/0:0) + Isopentadecanoyl-CoA => TG(i-21:0/16:0/i-15:0) + Coenzyme A
DG(i-21:0/16:0/0:0) + Isohexadecanoyl-CoA => TG(i-21:0/16:0/i-16:0) + Coenzyme A
DG(i-21:0/16:0/0:0) + Isoheptadecanoyl-CoA => TG(i-21:0/16:0/i-17:0) + Coenzyme A
DG(i-21:0/16:0/0:0) + Isooctadecanoyl-CoA => TG(i-21:0/16:0/i-18:0) + Coenzyme A
DG(i-21:0/16:0/0:0) + Isononadecanoyl-CoA => TG(i-21:0/16:0/i-19:0) + Coenzyme A
DG(i-21:0/16:0/0:0) + Isoeicosanoyl-CoA => TG(i-21:0/16:0/i-20:0) + Coenzyme A
DG(i-21:0/16:0/0:0) + Isodocosanoyl-CoA => TG(i-21:0/16:0/i-22:0) + Coenzyme A
DG(i-21:0/16:0/0:0) + Isotetracosanoyl-CoA => TG(i-21:0/16:0/i-24:0) + Coenzyme A
DG(i-21:0/17:0/0:0) + Decanoyl-CoA => TG(i-21:0/17:0/10:0) + Coenzyme A
DG(i-21:0/17:0/0:0) + Lauroyl-CoA => TG(i-21:0/17:0/12:0) + Coenzyme A
DG(i-21:0/17:0/0:0) + Tridecanoyl-CoA => TG(i-21:0/17:0/13:0) + Coenzyme A
DG(i-21:0/17:0/0:0) + Tetradecanoyl-CoA  => TG(i-21:0/17:0/14:0) + Coenzyme A
DG(i-21:0/17:0/0:0) + Pentadecanoyl-CoA => TG(i-21:0/17:0/15:0) + Coenzyme A
DG(i-21:0/17:0/0:0) + Palmityl-CoA => TG(i-21:0/17:0/16:0) + Coenzyme A
DG(i-21:0/17:0/0:0) + Heptadecanoyl-CoA => TG(i-21:0/17:0/17:0) + Coenzyme A
DG(i-21:0/17:0/0:0) + Stearoyl-CoA => TG(i-21:0/17:0/18:0) + Coenzyme A
DG(i-21:0/17:0/0:0) + Nonadecanoyl-CoA => TG(i-21:0/17:0/19:0) + Coenzyme A
DG(i-21:0/17:0/0:0) + Eicosanoyl-CoA => TG(i-21:0/17:0/20:0) + Coenzyme A
DG(i-21:0/17:0/0:0) + Heneicosanoyl-CoA => TG(i-21:0/17:0/21:0) + Coenzyme A
DG(i-21:0/17:0/0:0) + Docosanoyl-CoA => TG(i-21:0/17:0/22:0) + Coenzyme A
DG(i-21:0/17:0/0:0) + Octanoyl-CoA => TG(i-21:0/17:0/8:0) + Coenzyme A
DG(i-21:0/17:0/0:0) + Anteisotridecanoyl-CoA => TG(i-21:0/17:0/a-13:0) + Coenzyme A
DG(i-21:0/17:0/0:0) + Anteisopentadecanoyl-CoA => TG(i-21:0/17:0/a-15:0) + Coenzyme A
DG(i-21:0/17:0/0:0) + Anteisoheptadecanoyl-CoA => TG(i-21:0/17:0/a-17:0) + Coenzyme A
DG(i-21:0/17:0/0:0) + Anteisoheneicosanoyl-CoA => TG(i-21:0/17:0/a-21:0) + Coenzyme A
DG(i-21:0/17:0/0:0) + Anteisopentacosanoyl-CoA => TG(i-21:0/17:0/a-25:0) + Coenzyme A
DG(i-21:0/17:0/0:0) + Isododecanoyl-CoA => TG(i-21:0/17:0/i-12:0) + Coenzyme A
DG(i-21:0/17:0/0:0) + Isotridecanoyl-CoA => TG(i-21:0/17:0/i-13:0) + Coenzyme A
DG(i-21:0/17:0/0:0) + Isotetradecanoyl-CoA => TG(i-21:0/17:0/i-14:0) + Coenzyme A
DG(i-21:0/17:0/0:0) + Isopentadecanoyl-CoA => TG(i-21:0/17:0/i-15:0) + Coenzyme A
DG(i-21:0/17:0/0:0) + Isohexadecanoyl-CoA => TG(i-21:0/17:0/i-16:0) + Coenzyme A
DG(i-21:0/17:0/0:0) + Isoheptadecanoyl-CoA => TG(i-21:0/17:0/i-17:0) + Coenzyme A
DG(i-21:0/17:0/0:0) + Isooctadecanoyl-CoA => TG(i-21:0/17:0/i-18:0) + Coenzyme A
DG(i-21:0/17:0/0:0) + Isononadecanoyl-CoA => TG(i-21:0/17:0/i-19:0) + Coenzyme A
DG(i-21:0/17:0/0:0) + Isoeicosanoyl-CoA => TG(i-21:0/17:0/i-20:0) + Coenzyme A
DG(i-21:0/17:0/0:0) + Isodocosanoyl-CoA => TG(i-21:0/17:0/i-22:0) + Coenzyme A
DG(i-21:0/17:0/0:0) + Isotetracosanoyl-CoA => TG(i-21:0/17:0/i-24:0) + Coenzyme A
DG(i-21:0/18:0/0:0) + Decanoyl-CoA => TG(i-21:0/18:0/10:0) + Coenzyme A
DG(i-21:0/18:0/0:0) + Lauroyl-CoA => TG(i-21:0/18:0/12:0) + Coenzyme A
DG(i-21:0/18:0/0:0) + Tridecanoyl-CoA => TG(i-21:0/18:0/13:0) + Coenzyme A
DG(i-21:0/18:0/0:0) + Tetradecanoyl-CoA  => TG(i-21:0/18:0/14:0) + Coenzyme A
DG(i-21:0/18:0/0:0) + Pentadecanoyl-CoA => TG(i-21:0/18:0/15:0) + Coenzyme A
DG(i-21:0/18:0/0:0) + Palmityl-CoA => TG(i-21:0/18:0/16:0) + Coenzyme A
DG(i-21:0/18:0/0:0) + Heptadecanoyl-CoA => TG(i-21:0/18:0/17:0) + Coenzyme A
DG(i-21:0/18:0/0:0) + Stearoyl-CoA => TG(i-21:0/18:0/18:0) + Coenzyme A
DG(i-21:0/18:0/0:0) + Nonadecanoyl-CoA => TG(i-21:0/18:0/19:0) + Coenzyme A
DG(i-21:0/18:0/0:0) + Eicosanoyl-CoA => TG(i-21:0/18:0/20:0) + Coenzyme A
DG(i-21:0/18:0/0:0) + Heneicosanoyl-CoA => TG(i-21:0/18:0/21:0) + Coenzyme A
DG(i-21:0/18:0/0:0) + Docosanoyl-CoA => TG(i-21:0/18:0/22:0) + Coenzyme A
DG(i-21:0/18:0/0:0) + Octanoyl-CoA => TG(i-21:0/18:0/8:0) + Coenzyme A
DG(i-21:0/18:0/0:0) + Anteisotridecanoyl-CoA => TG(i-21:0/18:0/a-13:0) + Coenzyme A
DG(i-21:0/18:0/0:0) + Anteisopentadecanoyl-CoA => TG(i-21:0/18:0/a-15:0) + Coenzyme A
DG(i-21:0/18:0/0:0) + Anteisoheptadecanoyl-CoA => TG(i-21:0/18:0/a-17:0) + Coenzyme A
DG(i-21:0/18:0/0:0) + Anteisoheneicosanoyl-CoA => TG(i-21:0/18:0/a-21:0) + Coenzyme A
DG(i-21:0/18:0/0:0) + Anteisopentacosanoyl-CoA => TG(i-21:0/18:0/a-25:0) + Coenzyme A
DG(i-21:0/18:0/0:0) + Isododecanoyl-CoA => TG(i-21:0/18:0/i-12:0) + Coenzyme A
DG(i-21:0/18:0/0:0) + Isotridecanoyl-CoA => TG(i-21:0/18:0/i-13:0) + Coenzyme A
DG(i-21:0/18:0/0:0) + Isotetradecanoyl-CoA => TG(i-21:0/18:0/i-14:0) + Coenzyme A
DG(i-21:0/18:0/0:0) + Isopentadecanoyl-CoA => TG(i-21:0/18:0/i-15:0) + Coenzyme A
DG(i-21:0/18:0/0:0) + Isohexadecanoyl-CoA => TG(i-21:0/18:0/i-16:0) + Coenzyme A
DG(i-21:0/18:0/0:0) + Isoheptadecanoyl-CoA => TG(i-21:0/18:0/i-17:0) + Coenzyme A
DG(i-21:0/18:0/0:0) + Isooctadecanoyl-CoA => TG(i-21:0/18:0/i-18:0) + Coenzyme A
DG(i-21:0/18:0/0:0) + Isononadecanoyl-CoA => TG(i-21:0/18:0/i-19:0) + Coenzyme A
DG(i-21:0/18:0/0:0) + Isoeicosanoyl-CoA => TG(i-21:0/18:0/i-20:0) + Coenzyme A
DG(i-21:0/18:0/0:0) + Isodocosanoyl-CoA => TG(i-21:0/18:0/i-22:0) + Coenzyme A
DG(i-21:0/18:0/0:0) + Isotetracosanoyl-CoA => TG(i-21:0/18:0/i-24:0) + Coenzyme A
DG(i-21:0/19:0/0:0) + Decanoyl-CoA => TG(i-21:0/19:0/10:0) + Coenzyme A
DG(i-21:0/19:0/0:0) + Lauroyl-CoA => TG(i-21:0/19:0/12:0) + Coenzyme A
DG(i-21:0/19:0/0:0) + Tridecanoyl-CoA => TG(i-21:0/19:0/13:0) + Coenzyme A
DG(i-21:0/19:0/0:0) + Tetradecanoyl-CoA  => TG(i-21:0/19:0/14:0) + Coenzyme A
DG(i-21:0/19:0/0:0) + Pentadecanoyl-CoA => TG(i-21:0/19:0/15:0) + Coenzyme A
DG(i-21:0/19:0/0:0) + Palmityl-CoA => TG(i-21:0/19:0/16:0) + Coenzyme A
DG(i-21:0/19:0/0:0) + Heptadecanoyl-CoA => TG(i-21:0/19:0/17:0) + Coenzyme A
DG(i-21:0/19:0/0:0) + Stearoyl-CoA => TG(i-21:0/19:0/18:0) + Coenzyme A
DG(i-21:0/19:0/0:0) + Nonadecanoyl-CoA => TG(i-21:0/19:0/19:0) + Coenzyme A
DG(i-21:0/19:0/0:0) + Eicosanoyl-CoA => TG(i-21:0/19:0/20:0) + Coenzyme A
DG(i-21:0/19:0/0:0) + Heneicosanoyl-CoA => TG(i-21:0/19:0/21:0) + Coenzyme A
DG(i-21:0/19:0/0:0) + Docosanoyl-CoA => TG(i-21:0/19:0/22:0) + Coenzyme A
DG(i-21:0/19:0/0:0) + Octanoyl-CoA => TG(i-21:0/19:0/8:0) + Coenzyme A
DG(i-21:0/19:0/0:0) + Anteisotridecanoyl-CoA => TG(i-21:0/19:0/a-13:0) + Coenzyme A
DG(i-21:0/19:0/0:0) + Anteisopentadecanoyl-CoA => TG(i-21:0/19:0/a-15:0) + Coenzyme A
DG(i-21:0/19:0/0:0) + Anteisoheptadecanoyl-CoA => TG(i-21:0/19:0/a-17:0) + Coenzyme A
DG(i-21:0/19:0/0:0) + Anteisoheneicosanoyl-CoA => TG(i-21:0/19:0/a-21:0) + Coenzyme A
DG(i-21:0/19:0/0:0) + Anteisopentacosanoyl-CoA => TG(i-21:0/19:0/a-25:0) + Coenzyme A
DG(i-21:0/19:0/0:0) + Isododecanoyl-CoA => TG(i-21:0/19:0/i-12:0) + Coenzyme A
DG(i-21:0/19:0/0:0) + Isotridecanoyl-CoA => TG(i-21:0/19:0/i-13:0) + Coenzyme A
DG(i-21:0/19:0/0:0) + Isotetradecanoyl-CoA => TG(i-21:0/19:0/i-14:0) + Coenzyme A
DG(i-21:0/19:0/0:0) + Isopentadecanoyl-CoA => TG(i-21:0/19:0/i-15:0) + Coenzyme A
DG(i-21:0/19:0/0:0) + Isohexadecanoyl-CoA => TG(i-21:0/19:0/i-16:0) + Coenzyme A
DG(i-21:0/19:0/0:0) + Isoheptadecanoyl-CoA => TG(i-21:0/19:0/i-17:0) + Coenzyme A
DG(i-21:0/19:0/0:0) + Isooctadecanoyl-CoA => TG(i-21:0/19:0/i-18:0) + Coenzyme A
DG(i-21:0/19:0/0:0) + Isononadecanoyl-CoA => TG(i-21:0/19:0/i-19:0) + Coenzyme A
DG(i-21:0/19:0/0:0) + Isoeicosanoyl-CoA => TG(i-21:0/19:0/i-20:0) + Coenzyme A
DG(i-21:0/19:0/0:0) + Isodocosanoyl-CoA => TG(i-21:0/19:0/i-22:0) + Coenzyme A
DG(i-21:0/19:0/0:0) + Isotetracosanoyl-CoA => TG(i-21:0/19:0/i-24:0) + Coenzyme A
DG(i-21:0/20:0/0:0) + Decanoyl-CoA => TG(i-21:0/20:0/10:0) + Coenzyme A
DG(i-21:0/20:0/0:0) + Lauroyl-CoA => TG(i-21:0/20:0/12:0) + Coenzyme A
DG(i-21:0/20:0/0:0) + Tridecanoyl-CoA => TG(i-21:0/20:0/13:0) + Coenzyme A
DG(i-21:0/20:0/0:0) + Tetradecanoyl-CoA  => TG(i-21:0/20:0/14:0) + Coenzyme A
DG(i-21:0/20:0/0:0) + Pentadecanoyl-CoA => TG(i-21:0/20:0/15:0) + Coenzyme A
DG(i-21:0/20:0/0:0) + Palmityl-CoA => TG(i-21:0/20:0/16:0) + Coenzyme A
DG(i-21:0/20:0/0:0) + Heptadecanoyl-CoA => TG(i-21:0/20:0/17:0) + Coenzyme A
DG(i-21:0/20:0/0:0) + Stearoyl-CoA => TG(i-21:0/20:0/18:0) + Coenzyme A
DG(i-21:0/20:0/0:0) + Nonadecanoyl-CoA => TG(i-21:0/20:0/19:0) + Coenzyme A
DG(i-21:0/20:0/0:0) + Eicosanoyl-CoA => TG(i-21:0/20:0/20:0) + Coenzyme A
DG(i-21:0/20:0/0:0) + Heneicosanoyl-CoA => TG(i-21:0/20:0/21:0) + Coenzyme A
DG(i-21:0/20:0/0:0) + Docosanoyl-CoA => TG(i-21:0/20:0/22:0) + Coenzyme A
DG(i-21:0/20:0/0:0) + Octanoyl-CoA => TG(i-21:0/20:0/8:0) + Coenzyme A
DG(i-21:0/20:0/0:0) + Anteisotridecanoyl-CoA => TG(i-21:0/20:0/a-13:0) + Coenzyme A
DG(i-21:0/20:0/0:0) + Anteisopentadecanoyl-CoA => TG(i-21:0/20:0/a-15:0) + Coenzyme A
DG(i-21:0/20:0/0:0) + Anteisoheptadecanoyl-CoA => TG(i-21:0/20:0/a-17:0) + Coenzyme A
DG(i-21:0/20:0/0:0) + Anteisoheneicosanoyl-CoA => TG(i-21:0/20:0/a-21:0) + Coenzyme A
DG(i-21:0/20:0/0:0) + Anteisopentacosanoyl-CoA => TG(i-21:0/20:0/a-25:0) + Coenzyme A
DG(i-21:0/20:0/0:0) + Isododecanoyl-CoA => TG(i-21:0/20:0/i-12:0) + Coenzyme A
DG(i-21:0/20:0/0:0) + Isotridecanoyl-CoA => TG(i-21:0/20:0/i-13:0) + Coenzyme A
DG(i-21:0/20:0/0:0) + Isotetradecanoyl-CoA => TG(i-21:0/20:0/i-14:0) + Coenzyme A
DG(i-21:0/20:0/0:0) + Isopentadecanoyl-CoA => TG(i-21:0/20:0/i-15:0) + Coenzyme A
DG(i-21:0/20:0/0:0) + Isohexadecanoyl-CoA => TG(i-21:0/20:0/i-16:0) + Coenzyme A
DG(i-21:0/20:0/0:0) + Isoheptadecanoyl-CoA => TG(i-21:0/20:0/i-17:0) + Coenzyme A
DG(i-21:0/20:0/0:0) + Isooctadecanoyl-CoA => TG(i-21:0/20:0/i-18:0) + Coenzyme A
DG(i-21:0/20:0/0:0) + Isononadecanoyl-CoA => TG(i-21:0/20:0/i-19:0) + Coenzyme A
DG(i-21:0/20:0/0:0) + Isoeicosanoyl-CoA => TG(i-21:0/20:0/i-20:0) + Coenzyme A
DG(i-21:0/20:0/0:0) + Isodocosanoyl-CoA => TG(i-21:0/20:0/i-22:0) + Coenzyme A
DG(i-21:0/20:0/0:0) + Isotetracosanoyl-CoA => TG(i-21:0/20:0/i-24:0) + Coenzyme A
DG(i-21:0/21:0/0:0) + Decanoyl-CoA => TG(i-21:0/21:0/10:0) + Coenzyme A
DG(i-21:0/21:0/0:0) + Lauroyl-CoA => TG(i-21:0/21:0/12:0) + Coenzyme A
DG(i-21:0/21:0/0:0) + Tridecanoyl-CoA => TG(i-21:0/21:0/13:0) + Coenzyme A
DG(i-21:0/21:0/0:0) + Tetradecanoyl-CoA  => TG(i-21:0/21:0/14:0) + Coenzyme A
DG(i-21:0/21:0/0:0) + Pentadecanoyl-CoA => TG(i-21:0/21:0/15:0) + Coenzyme A
DG(i-21:0/21:0/0:0) + Palmityl-CoA => TG(i-21:0/21:0/16:0) + Coenzyme A
DG(i-21:0/21:0/0:0) + Heptadecanoyl-CoA => TG(i-21:0/21:0/17:0) + Coenzyme A
DG(i-21:0/21:0/0:0) + Stearoyl-CoA => TG(i-21:0/21:0/18:0) + Coenzyme A
DG(i-21:0/21:0/0:0) + Nonadecanoyl-CoA => TG(i-21:0/21:0/19:0) + Coenzyme A
DG(i-21:0/21:0/0:0) + Eicosanoyl-CoA => TG(i-21:0/21:0/20:0) + Coenzyme A
DG(i-21:0/21:0/0:0) + Heneicosanoyl-CoA => TG(i-21:0/21:0/21:0) + Coenzyme A
DG(i-21:0/21:0/0:0) + Docosanoyl-CoA => TG(i-21:0/21:0/22:0) + Coenzyme A